Path2Models BMID000000141264: Galactose metabolism
Organism: Acetobacter pasteurianus IFO 3283-12
3 reactions and 3 genes.
The model assigns no subsystems; reactions are grouped by the KEGG pathway of their KEGG reaction, so a group may be only a fragment of its pathway. Arrows are two-way because the pipeline did not curate directions.

- alpha-D-glucose 6-phosphate(2-) ⇌ alpha-D-glucose 1-phosphate(2-) in the intracellular. alpha-D-Glucose 1-phosphate 1,6-phosphomutase (EC 5.4.2.10, 5.4.2.2, 5.4.2.5, 5.4.2.6, 5.4.2.8), encoded by APA12_15810. KEGG R00959.
- H(+) + diphosphate(3-) + UDP-D-glucose(2-) ⇌ H(+) + UTP (3-) + alpha-D-glucose 1-phosphate(2-) in the intracellular. UTP:alpha-D-glucose-1-phosphate uridylyltransferase (EC 2.7.7.9), encoded by APA12_11170. KEGG R00289.
- UDP-D-glucose(2-) ⇌ UDP-alpha-D-galactose in the intracellular. UDP-glucose 4-epimerase (EC 5.1.3.2), encoded by APA12_08610. KEGG R00291.

Genes: APA12_15810, APA12_11170, APA12_08610